# Biosynthesis of secondary metabolites - Cobetia amphilecti (part 1 of 3)
KEGG pathway camh01110
Organism: Cobetia amphilecti (Prokaryotes > Bacteria > other Gammaproteobacteria > Cobetia)
Projected from a reference pathway through KEGG orthologs, so not all of it need apply to this organism.
Class: Pathway map

Valine/isoleucine biosynthesis, pyruvate => valine / 2-oxobutanoate => isoleucine (module M00019, complete in this genome)
Step 1: Pyruvate <=> (S)-2-Acetolactate. (S)-2-Acetolactate + CO2 <=> 2 Pyruvate (R00226, EC 2.2.1.6). Catalysed by acetolactate synthase I/II/III large subunit: LCW13_09475, LCW13_09550, LCW13_16160; acetolactate synthase I/III small subunit: ilvN (LCW13_16155).
Step 2: (S)-2-Acetolactate <=> 3-Hydroxy-3-methyl-2-oxobutanoic acid (R05071, EC 1.1.1.86). Catalysed by ketol-acid reductoisomerase: ilvC (LCW13_16145).
Step 3: 3-Hydroxy-3-methyl-2-oxobutanoic acid <=> (R)-2,3-Dihydroxy-3-methylbutanoate. (R)-2,3-Dihydroxy-3-methylbutanoate + NADP+ <=> 3-Hydroxy-3-methyl-2-oxobutanoic acid + NADPH + H+ (R04440, EC 1.1.1.86). Catalysed by ketol-acid reductoisomerase: ilvC.
* Alternative to steps 2-3: (S)-2-Acetolactate => (R)-2,3-Dihydroxy-3-methylbutanoate. (R)-2,3-Dihydroxy-3-methylbutanoate + NADP+ <=> (S)-2-Acetolactate + NADPH + H+ (R04439, EC 1.1.1.86). Catalysed by ketol-acid reductoisomerase: ilvC.
Step 4: (R)-2,3-Dihydroxy-3-methylbutanoate <=> 3-Methyl-2-oxobutanoic acid. (R)-2,3-Dihydroxy-3-methylbutanoate <=> 3-Methyl-2-oxobutanoic acid + H2O (R04441, EC 4.2.1.9). Catalysed by dihydroxy-acid dehydratase: ilvD (LCW13_12875).
Step 5: 3-Methyl-2-oxobutanoic acid <=> L-Valine. L-Valine + 2-Oxoglutarate <=> 3-Methyl-2-oxobutanoic acid + L-Glutamate (R01214, EC 2.6.1.42). Catalysed by branched-chain amino acid aminotransferase: LCW13_01475, LCW13_10935.
Step 6: New starting compound: 2-Oxobutanoate <=> (S)-2-Aceto-2-hydroxybutanoate. Pyruvate + 2-Oxobutanoate <=> (S)-2-Aceto-2-hydroxybutanoate + CO2 (R08648, EC 2.2.1.6). Catalysed by acetolactate synthase I/II/III large subunit: LCW13_09475, LCW13_09550, LCW13_16160; acetolactate synthase I/III small subunit: ilvN.
Step 7: (S)-2-Aceto-2-hydroxybutanoate <=> (R)-3-Hydroxy-3-methyl-2-oxopentanoate (R05069, EC 1.1.1.86). Catalysed by ketol-acid reductoisomerase: ilvC.
Step 8: (R)-3-Hydroxy-3-methyl-2-oxopentanoate <=> (R)-2,3-Dihydroxy-3-methylpentanoate. (R)-2,3-Dihydroxy-3-methylpentanoate + NADP+ <=> (R)-3-Hydroxy-3-methyl-2-oxopentanoate + NADPH + H+ (R05068, EC 1.1.1.86). Catalysed by ketol-acid reductoisomerase: ilvC.
Step 9: (R)-2,3-Dihydroxy-3-methylpentanoate <=> (S)-3-Methyl-2-oxopentanoic acid. (R)-2,3-Dihydroxy-3-methylpentanoate <=> (S)-3-Methyl-2-oxopentanoic acid + H2O (R05070, EC 4.2.1.9). Catalysed by dihydroxy-acid dehydratase: ilvD.
Step 10: (S)-3-Methyl-2-oxopentanoic acid <=> L-Isoleucine. L-Isoleucine + 2-Oxoglutarate <=> (S)-3-Methyl-2-oxopentanoic acid + L-Glutamate (R02199, EC 2.6.1.42). Catalysed by branched-chain amino acid aminotransferase: LCW13_01475, LCW13_10935.

Riboflavin biosynthesis, plants and bacteria, GTP => riboflavin/FMN/FAD (module M00125, complete in this genome)
Step 1: GTP <=> 2,5-Diamino-6-(5-phospho-D-ribosylamino)pyrimidin-4(3H)-one. GTP + 4 H2O <=> Formate + 2,5-Diamino-6-(5-phospho-D-ribosylamino)pyrimidin-4(3H)-one + 2 Orthophosphate (R00425, EC 3.5.4.25). Catalysed by GTP cyclohydrolase II: ribA (LCW13_00265); 3,4-dihydroxy 2-butanone 4-phosphate synthase / GTP cyclohydrolase II: LCW13_12915.
Step 2: 2,5-Diamino-6-(5-phospho-D-ribosylamino)pyrimidin-4(3H)-one <=> 5-Amino-6-(5'-phosphoribosylamino)uracil. 2,5-Diamino-6-(5-phospho-D-ribosylamino)pyrimidin-4(3H)-one + H2O <=> 5-Amino-6-(5'-phosphoribosylamino)uracil + Ammonia (R03459, EC 3.5.4.26). Catalysed by diaminohydroxyphosphoribosylaminopyrimidine deaminase / 5-amino-6-(5-phosphoribosylamino)uracil reductase: ribD (LCW13_12920).
Step 3: 5-Amino-6-(5'-phosphoribosylamino)uracil <=> 5-Amino-6-(5'-phospho-D-ribitylamino)uracil. 5-Amino-6-(5'-phospho-D-ribitylamino)uracil + NADP+ <=> 5-Amino-6-(5'-phosphoribosylamino)uracil + NADPH + H+ (R03458, EC 1.1.1.193). Catalysed by diaminohydroxyphosphoribosylaminopyrimidine deaminase / 5-amino-6-(5-phosphoribosylamino)uracil reductase: ribD.
Step 4: 5-Amino-6-(5'-phospho-D-ribitylamino)uracil <=> 5-Amino-6-(1-D-ribitylamino)uracil. 5-Amino-6-(5'-phospho-D-ribitylamino)uracil + H2O <=> 5-Amino-6-(1-D-ribitylamino)uracil + Orthophosphate (R07280, EC 3.1.3.104). Catalysed by FMN hydrolase / 5-amino-6-(5-phospho-D-ribitylamino)uracil phosphatase: LCW13_00635.
Step 5: New starting compound: D-Ribulose 5-phosphate <=> L-3,4-Dihydroxybutan-2-one 4-phosphate. D-Ribulose 5-phosphate <=> L-3,4-Dihydroxybutan-2-one 4-phosphate + Formate (R07281, EC 4.1.99.12). Catalysed by 3,4-dihydroxy 2-butanone 4-phosphate synthase / GTP cyclohydrolase II: LCW13_12915.
Step 6: 5-Amino-6-(1-D-ribitylamino)uracil + L-3,4-Dihydroxybutan-2-one 4-phosphate <=> 6,7-Dimethyl-8-(D-ribityl)lumazine. 5-Amino-6-(1-D-ribitylamino)uracil + L-3,4-Dihydroxybutan-2-one 4-phosphate <=> 6,7-Dimethyl-8-(D-ribityl)lumazine + 2 H2O + Orthophosphate (R04457, EC 2.5.1.78). Catalysed by 6,7-dimethyl-8-ribityllumazine synthase: ribE (LCW13_12910).
Step 7: 6,7-Dimethyl-8-(D-ribityl)lumazine <=> Riboflavin. 2 6,7-Dimethyl-8-(D-ribityl)lumazine <=> Riboflavin + 5-Amino-6-(1-D-ribitylamino)uracil (R00066, EC 2.5.1.9). Catalysed by riboflavin synthase: LCW13_11985.
Step 8: Riboflavin <=> FMN. ATP + Riboflavin <=> ADP + FMN (R00549, EC 2.7.1.26). Catalysed by riboflavin kinase / FMN adenylyltransferase: ribF (LCW13_16300).
Step 9: FMN <=> FAD. ATP + FMN <=> Diphosphate + FAD (R00161, EC 2.7.7.2). Catalysed by riboflavin kinase / FMN adenylyltransferase: ribF.

Histidine biosynthesis, PRPP => histidine (module M00026, complete in this genome)
Step 1: 5-Phospho-alpha-D-ribose 1-diphosphate <=> 1-(5-Phospho-D-ribosyl)-ATP. 1-(5-Phospho-D-ribosyl)-ATP + Diphosphate <=> ATP + 5-Phospho-alpha-D-ribose 1-diphosphate (R01071, EC 2.4.2.17). Catalysed by ATP phosphoribosyltransferase: hisG (LCW13_03615); ATP phosphoribosyltransferase regulatory subunit: LCW13_05475.
Step 2: 1-(5-Phospho-D-ribosyl)-ATP <=> Phosphoribosyl-AMP. 1-(5-Phospho-D-ribosyl)-ATP + H2O <=> Phosphoribosyl-AMP + Diphosphate (R04035, EC 3.6.1.31). Catalysed by phosphoribosyl-ATP pyrophosphohydrolase: LCW13_15420.
Step 3: Phosphoribosyl-AMP <=> 5-(5-Phospho-D-ribosylaminoformimino)-1-(5-phosphoribosyl)-imidazole-4-carboxamide. Phosphoribosyl-AMP + H2O <=> 5-(5-Phospho-D-ribosylaminoformimino)-1-(5-phosphoribosyl)-imidazole-4-carboxamide (R04037, EC 3.5.4.19). Catalysed by phosphoribosyl-AMP cyclohydrolase: hisI (LCW13_09010).
Step 4: 5-(5-Phospho-D-ribosylaminoformimino)-1-(5-phosphoribosyl)-imidazole-4-carboxamide <=> N-(5'-Phospho-D-1'-ribulosylformimino)-5-amino-1-(5''-phospho-D-ribosyl)-4-imidazolecarboxamide (R04640, EC 5.3.1.16). Catalysed by phosphoribosylformimino-5-aminoimidazole carboxamide ribotide isomerase: hisA (LCW13_01080).
Step 5: N-(5'-Phospho-D-1'-ribulosylformimino)-5-amino-1-(5''-phospho-D-ribosyl)-4-imidazolecarboxamide <=> D-erythro-1-(Imidazol-4-yl)glycerol 3-phosphate. N-(5'-Phospho-D-1'-ribulosylformimino)-5-amino-1-(5''-phospho-D-ribosyl)-4-imidazolecarboxamide + L-Glutamine <=> D-erythro-1-(Imidazol-4-yl)glycerol 3-phosphate + 1-(5'-Phosphoribosyl)-5-amino-4-imidazolecarboxamide + L-Glutamate (R04558, EC 4.3.2.10). Catalysed by imidazole glycerol-phosphate synthase subunit HisF: hisF (LCW13_01075); imidazole glycerol-phosphate synthase subunit HisH: hisH (LCW13_01085).
Step 6: D-erythro-1-(Imidazol-4-yl)glycerol 3-phosphate <=> 3-(Imidazol-4-yl)-2-oxopropyl phosphate. D-erythro-1-(Imidazol-4-yl)glycerol 3-phosphate <=> 3-(Imidazol-4-yl)-2-oxopropyl phosphate + H2O (R03457, EC 4.2.1.19). Catalysed by imidazoleglycerol-phosphate dehydratase: hisB (LCW13_01090).
Step 7: 3-(Imidazol-4-yl)-2-oxopropyl phosphate <=> L-Histidinol phosphate. L-Histidinol phosphate + 2-Oxoglutarate <=> 3-(Imidazol-4-yl)-2-oxopropyl phosphate + L-Glutamate (R03243, EC 2.6.1.9). Catalysed by histidinol-phosphate aminotransferase: LCW13_00470, hisC (LCW13_01020), LCW13_07340.
Step 8: L-Histidinol phosphate <=> L-Histidinol. Reaction R03013. No gene is listed for this step.
Step 9: L-Histidinol <=> L-Histidinal. L-Histidinol + NAD+ <=> L-Histidinal + NADH + H+ (R03012, EC 1.1.1.23). Catalysed by histidinol dehydrogenase: hisD (LCW13_03620).
Step 10: L-Histidinal <=> L-Histidine. L-Histidinal + H2O + NAD+ <=> L-Histidine + NADH + H+ (R01163, EC 1.1.1.23). Catalysed by histidinol dehydrogenase: hisD.

Ubiquinone biosynthesis, prokaryotes, chorismate (+ polyprenyl-PP) => ubiquinol (module M00117, complete in this genome)
Step 1: Chorismate <=> 4-Hydroxybenzoate. 4-Hydroxybenzoate + Pyruvate <=> Chorismate (R01302, EC 4.1.3.40). Catalysed by chorismate lyase: LCW13_17090.
Step 2: 4-Hydroxybenzoate + all-trans-Polyprenyl diphosphate <=> 4-Hydroxy-3-polyprenylbenzoate. all-trans-Polyprenyl diphosphate + 4-Hydroxybenzoate <=> 4-Hydroxy-3-polyprenylbenzoate + Diphosphate (R05000, EC 2.5.1.39). Catalysed by 4-hydroxybenzoate polyprenyltransferase: ubiA (LCW13_17095).
Step 3: 4-Hydroxy-3-polyprenylbenzoate <=> 2-Polyprenylphenol. 2-Polyprenylphenol + CO2 <=> 4-Hydroxy-3-polyprenylbenzoate (R04985, EC 4.1.1.98). Catalysed by 4-hydroxy-3-polyprenylbenzoate decarboxylase: ubiD (LCW13_15485); flavin prenyltransferase: LCW13_04210.
Step 4: 2-Polyprenylphenol <=> 2-Polyprenyl-6-hydroxyphenol. 2-Polyprenylphenol + NADPH + H+ + Oxygen <=> 2-Polyprenyl-6-hydroxyphenol + NADP+ + H2O (R08768, EC 1.14.13.240). Catalysed by 2-polyprenylphenol 6-hydroxylase: LCW13_00155.
Step 5: 2-Polyprenyl-6-hydroxyphenol <=> 2-Polyprenyl-6-methoxyphenol. 2-Polyprenyl-6-hydroxyphenol + S-Adenosyl-L-methionine <=> 2-Polyprenyl-6-methoxyphenol + S-Adenosyl-L-homocysteine (R08769, EC 2.1.1.222). Catalysed by 2-polyprenyl-6-hydroxyphenyl methylase / 3-demethylubiquinone-9 3-methyltransferase: ubiG (LCW13_08855).
Step 6: 2-Polyprenyl-6-methoxyphenol <=> 2-Methoxy-6-all-trans-polyprenyl-1,4-benzoquinol. 2-Polyprenyl-6-methoxyphenol + Oxygen <=> 2-Methoxy-6-all-trans-polyprenyl-1,4-benzoquinol + H2O (R12658, EC 1.14.13.-). Catalysed by 2-octaprenyl-6-methoxyphenol hydroxylase: ubiH (LCW13_00150).
Step 7: 2-Methoxy-6-all-trans-polyprenyl-1,4-benzoquinol <=> 5-Methoxy-2-methyl-3-(all-trans-polyprenyl)benzene-1,4-diol. S-Adenosyl-L-methionine + 2-Methoxy-6-all-trans-polyprenyl-1,4-benzoquinol <=> S-Adenosyl-L-homocysteine + 5-Methoxy-2-methyl-3-(all-trans-polyprenyl)benzene-1,4-diol (R09737, EC 2.1.1.201). Catalysed by demethylmenaquinone methyltransferase / 2-methoxy-6-polyprenyl-1,4-benzoquinol methylase: ubiE (LCW13_15405).
Step 8: 5-Methoxy-2-methyl-3-(all-trans-polyprenyl)benzene-1,4-diol <=> 3-Demethylubiquinol. 5-Methoxy-2-methyl-3-(all-trans-polyprenyl)benzene-1,4-diol + Reduced acceptor + Oxygen <=> 3-Demethylubiquinol + Acceptor + H2O (R12067, EC 1.14.99.60). Catalysed by 3-demethoxyubiquinol 3-hydroxylase: coq7 (LCW13_01810).
Step 9: 3-Demethylubiquinol <=> Ubiquinol. S-Adenosyl-L-methionine + 3-Demethylubiquinol <=> S-Adenosyl-L-homocysteine + Ubiquinol (R12657, EC 2.1.1.64). Catalysed by 2-polyprenyl-6-hydroxyphenyl methylase / 3-demethylubiquinone-9 3-methyltransferase: ubiG.

Heme biosynthesis, plants and bacteria, glutamate => heme (module M00121, complete in this genome)
Step 1: L-Glutamate <=> L-Glutamyl-tRNA(Glu). tRNA(Glu) + L-Glutamate + ATP <=> L-Glutamyl-tRNA(Glu) + Diphosphate + AMP (R05578, EC 6.1.1.17). Catalysed by glutamyl-tRNA synthetase: gltX (LCW13_02605).
Step 2: L-Glutamyl-tRNA(Glu) <=> (S)-4-Amino-5-oxopentanoate. L-Glutamyl-tRNA(Glu) + NADPH + H+ <=> (S)-4-Amino-5-oxopentanoate + tRNA(Glu) + NADP+ (R04109, EC 1.2.1.70). Catalysed by glutamyl-tRNA reductase: hemA (LCW13_03360).
Step 3: (S)-4-Amino-5-oxopentanoate <=> 5-Aminolevulinate. 5-Aminolevulinate <=> (S)-4-Amino-5-oxopentanoate (R02272, EC 5.4.3.8). Catalysed by glutamate-1-semialdehyde 2,1-aminomutase: hemL (LCW13_17310).
Step 4: 5-Aminolevulinate <=> Porphobilinogen. 2 5-Aminolevulinate <=> Porphobilinogen + 2 H2O (R00036, EC 4.2.1.24). Catalysed by porphobilinogen synthase: hemB (LCW13_15445).
Step 5: Porphobilinogen <=> Hydroxymethylbilane. 4 Porphobilinogen + H2O <=> Hydroxymethylbilane + 4 Ammonia (R00084, EC 2.5.1.61). Catalysed by hydroxymethylbilane synthase: hemC (LCW13_00670).
Step 6: Hydroxymethylbilane <=> Uroporphyrinogen III. Hydroxymethylbilane <=> Uroporphyrinogen III + H2O (R03165, EC 4.2.1.75). Catalysed by uroporphyrinogen-III synthase: LCW13_00675.
Step 7: Uroporphyrinogen III <=> Coproporphyrinogen III. Uroporphyrinogen III <=> Coproporphyrinogen III + 4 CO2 (R03197, EC 4.1.1.37). Catalysed by uroporphyrinogen decarboxylase: hemE (LCW13_00270).
Step 8: Coproporphyrinogen III <=> Protoporphyrinogen IX. Coproporphyrinogen III + Oxygen <=> Protoporphyrinogen IX + 2 CO2 + 2 H2O (R03220, EC 1.3.3.3). Catalysed by coproporphyrinogen III oxidase: hemF (LCW13_14555).
Step 9: Protoporphyrinogen IX => Protoporphyrin. Protoporphyrinogen IX + 3 Acceptor <=> Protoporphyrin + 3 Reduced acceptor (R12605, EC 1.3.99.-). Catalysed by protoporphyrinogen IX oxidase: hemJ (LCW13_17300).
Step 10: Protoporphyrin <=> Heme. Protoporphyrin + Fe2+ <=> Heme + 2 H+ (R00310, EC 4.98.1.1). Catalysed by protoporphyrin/coproporphyrin ferrochelatase: hemH (LCW13_01735).

Shikimate pathway, phosphoenolpyruvate + erythrose-4P => chorismate (module M00022, complete in this genome)
Step 1: Phosphoenolpyruvate + D-Erythrose 4-phosphate <=> 2-Dehydro-3-deoxy-D-arabino-heptonate 7-phosphate. Phosphoenolpyruvate + D-Erythrose 4-phosphate + H2O <=> 2-Dehydro-3-deoxy-D-arabino-heptonate 7-phosphate + Orthophosphate (R01826, EC 2.5.1.54). Catalysed by 3-deoxy-7-phosphoheptulonate synthase: LCW13_04705, LCW13_15460.
Step 2: 2-Dehydro-3-deoxy-D-arabino-heptonate 7-phosphate <=> 3-Dehydroquinate. 2-Dehydro-3-deoxy-D-arabino-heptonate 7-phosphate <=> 3-Dehydroquinate + Orthophosphate (R03083, EC 4.2.3.4). Catalysed by 3-dehydroquinate synthase: aroB (LCW13_15320).
Step 3: 3-Dehydroquinate <=> 3-Dehydroshikimate. 3-Dehydroquinate <=> 3-Dehydroshikimate + H2O (R03084, EC 4.2.1.10). Catalysed by 3-dehydroquinate dehydratase II: aroQ (LCW13_04170).
Step 4: 3-Dehydroshikimate <=> Shikimate. Shikimate + NADP+ <=> 3-Dehydroshikimate + NADPH + H+ (R02413, EC 1.1.1.25). Catalysed by shikimate dehydrogenase: aroE (LCW13_14550).
Step 5: Shikimate <=> Shikimate 3-phosphate. ATP + Shikimate <=> ADP + Shikimate 3-phosphate (R02412, EC 2.7.1.71). Catalysed by shikimate kinase: aroK (LCW13_15325).
Step 6: Shikimate 3-phosphate <=> 5-O-(1-Carboxyvinyl)-3-phosphoshikimate. Phosphoenolpyruvate + Shikimate 3-phosphate <=> Orthophosphate + 5-O-(1-Carboxyvinyl)-3-phosphoshikimate (R03460, EC 2.5.1.19). Catalysed by cyclohexadieny/prephenate dehydrogenase / 3-phosphoshikimate 1-carboxyvinyltransferase: LCW13_13385.
Step 7: 5-O-(1-Carboxyvinyl)-3-phosphoshikimate <=> Chorismate. 5-O-(1-Carboxyvinyl)-3-phosphoshikimate <=> Chorismate + Orthophosphate (R01714, EC 4.2.3.5). Catalysed by chorismate synthase: aroC (LCW13_05135).

Tryptophan biosynthesis, chorismate => tryptophan (module M00023, complete in this genome)
Step 1: Chorismate <=> Anthranilate. Chorismate + Ammonia <=> Anthranilate + Pyruvate + H2O (R00985, EC 4.1.3.27). Catalysed by anthranilate synthase component I: trpE (LCW13_03190); anthranilate synthase component II: LCW13_03195. Alternatively: Chorismate + L-Glutamine <=> Anthranilate + Pyruvate + L-Glutamate (R00986, EC 4.1.3.27). Catalysed by anthranilate synthase component I: trpE; anthranilate synthase component II: LCW13_03195.
Step 2: Anthranilate <=> N-(5-Phospho-D-ribosyl)anthranilate. N-(5-Phospho-D-ribosyl)anthranilate + Diphosphate <=> Anthranilate + 5-Phospho-alpha-D-ribose 1-diphosphate (R01073, EC 2.4.2.18). Catalysed by anthranilate phosphoribosyltransferase: trpD (LCW13_03200).
Step 3: N-(5-Phospho-D-ribosyl)anthranilate <=> 1-(2-Carboxyphenylamino)-1-deoxy-D-ribulose 5-phosphate (R03509, EC 5.3.1.24). Catalysed by phosphoribosylanthranilate isomerase: LCW13_05190.
Step 4: 1-(2-Carboxyphenylamino)-1-deoxy-D-ribulose 5-phosphate <=> Indoleglycerol phosphate. 1-(2-Carboxyphenylamino)-1-deoxy-D-ribulose 5-phosphate <=> Indoleglycerol phosphate + CO2 + H2O (R03508, EC 4.1.1.48). Catalysed by indole-3-glycerol phosphate synthase: trpC (LCW13_03205).
Step 5: Indoleglycerol phosphate <=> L-Tryptophan. L-Serine + Indoleglycerol phosphate <=> L-Tryptophan + D-Glyceraldehyde 3-phosphate + H2O (R02722, EC 4.2.1.20). Catalysed by tryptophan synthase alpha chain: trpA (LCW13_05260); tryptophan synthase beta chain: trpB (LCW13_05255).

Threonine biosynthesis, aspartate => homoserine => threonine (module M00018, complete in this genome)
Step 1: L-Aspartate <=> 4-Phospho-L-aspartate. ATP + L-Aspartate <=> ADP + 4-Phospho-L-aspartate (R00480, EC 2.7.2.4). Catalysed by aspartate kinase: LCW13_15260.
Step 2: 4-Phospho-L-aspartate <=> L-Aspartate 4-semialdehyde. L-Aspartate 4-semialdehyde + Orthophosphate + NADP+ <=> 4-Phospho-L-aspartate + NADPH + H+ (R02291, EC 1.2.1.11). Catalysed by aspartate-semialdehyde dehydrogenase: asd (LCW13_05175).
Step 3: L-Aspartate 4-semialdehyde <=> L-Homoserine. L-Homoserine + NAD+ <=> L-Aspartate 4-semialdehyde + NADH + H+ (R01773, EC 1.1.1.3). Catalysed by homoserine dehydrogenase: LCW13_15890. Alternatively: L-Homoserine + NADP+ <=> L-Aspartate 4-semialdehyde + NADPH + H+ (R01775, EC 1.1.1.3). Catalysed by homoserine dehydrogenase: LCW13_15890.
Step 4: L-Homoserine <=> O-Phospho-L-homoserine. ATP + L-Homoserine <=> ADP + O-Phospho-L-homoserine (R01771, EC 2.7.1.39). Catalysed by homoserine kinase type II: LCW13_01175.
Step 5: O-Phospho-L-homoserine <=> L-Threonine. O-Phospho-L-homoserine + H2O <=> L-Threonine + Orthophosphate (R01466, EC 4.2.3.1). Catalysed by threonine synthase: thrC (LCW13_15885).

Pantothenate biosynthesis, valine/L-aspartate => pantothenate (module M00119, complete in this genome)
Step 1: L-Valine <=> 3-Methyl-2-oxobutanoic acid. Reaction R01214 (LCW13_01475, LCW13_10935), as in step 5 of module M00019.
Step 2: 3-Methyl-2-oxobutanoic acid <=> 2-Dehydropantoate. 5,10-Methylenetetrahydrofolate + 3-Methyl-2-oxobutanoic acid + H2O <=> Tetrahydrofolate + 2-Dehydropantoate (R01226, EC 2.1.2.11). Catalysed by 3-methyl-2-oxobutanoate hydroxymethyltransferase: panB (LCW13_00895).
Step 3: 2-Dehydropantoate <=> (R)-Pantoate. (R)-Pantoate + NADP+ <=> 2-Dehydropantoate + NADPH + H+ (R02472, EC 1.1.1.169). Catalysed by 2-dehydropantoate 2-reductase: LCW13_03890.
Step 4: New starting compound: L-Aspartate <=> beta-Alanine. L-Aspartate <=> beta-Alanine + CO2 (R00489, EC 4.1.1.11). Catalysed by aspartate 1-decarboxylase: LCW13_00885.
Step 5: (R)-Pantoate + beta-Alanine <=> Pantothenate. ATP + (R)-Pantoate + beta-Alanine <=> AMP + Diphosphate + Pantothenate (R02473, EC 6.3.2.1). Catalysed by pantoate--beta-alanine ligase: panC (LCW13_00890).

Leucine biosynthesis, 2-oxoisovalerate => 2-oxoisocaproate (module M00432, complete in this genome)
Step 1: 3-Methyl-2-oxobutanoic acid + Acetyl-CoA <=> alpha-Isopropylmalate. alpha-Isopropylmalate + CoA <=> Acetyl-CoA + 3-Methyl-2-oxobutanoic acid + H2O (R01213, EC 2.3.3.13). Catalysed by 2-isopropylmalate synthase: LCW13_12195.
Step 2: alpha-Isopropylmalate <=> (2R,3S)-3-Isopropylmalate. alpha-Isopropylmalate <=> 2-Isopropylmaleate + H2O (R03968, EC 4.2.1.33). Catalysed by 3-isopropylmalate/(R)-2-methylmalate dehydratase large subunit: leuC (LCW13_05160); 3-isopropylmalate/(R)-2-methylmalate dehydratase small subunit: leuD (LCW13_05165). Then: (2R,3S)-3-Isopropylmalate <=> 2-Isopropylmaleate + H2O (R04001, EC 4.2.1.33). Catalysed by 3-isopropylmalate/(R)-2-methylmalate dehydratase large subunit: leuC; 3-isopropylmalate/(R)-2-methylmalate dehydratase small subunit: leuD.
Step 3: (2R,3S)-3-Isopropylmalate => 4-Methyl-2-oxopentanoate. (2R,3S)-3-Isopropylmalate + NAD+ <=> (2S)-2-Isopropyl-3-oxosuccinate + NADH + H+ (R04426, EC 1.1.1.85). Catalysed by 3-isopropylmalate dehydrogenase: leuB (LCW13_05170). Then: 4-Methyl-2-oxopentanoate + CO2 <=> (2S)-2-Isopropyl-3-oxosuccinate (R01652). Non-enzymatic.

dTDP-L-Rha biosynthesis, Glc-1P => dTDP-L-Rha (module M00793, complete in this genome)
Step 1: D-Glucose 1-phosphate <=> dTDP-glucose. dTTP + D-Glucose 1-phosphate <=> Diphosphate + dTDP-glucose (R02328, EC 2.7.7.24). Catalysed by glucose-1-phosphate thymidylyltransferase: rfbA (LCW13_10650).
Step 2: dTDP-glucose <=> dTDP-4-oxo-6-deoxy-D-glucose. dTDP-glucose <=> dTDP-4-oxo-6-deoxy-D-glucose + H2O (R06513, EC 4.2.1.46). Catalysed by dTDP-glucose 4,6-dehydratase: rfbB (LCW13_10660).
Step 3: dTDP-4-oxo-6-deoxy-D-glucose <=> dTDP-4-dehydro-beta-L-rhamnose (R06514, EC 5.1.3.13). Catalysed by dTDP-4-dehydrorhamnose 3,5-epimerase: rfbC (LCW13_10645).
Step 4: dTDP-4-dehydro-beta-L-rhamnose <=> dTDP-L-rhamnose. dTDP-L-rhamnose + NADP+ <=> dTDP-4-dehydro-beta-L-rhamnose + NADPH + H+ (R02777, EC 1.1.1.133). Catalysed by dTDP-4-dehydrorhamnose reductase: rfbD (LCW13_10655), LCW13_16445.

Cysteine biosynthesis, serine => cysteine (module M00021, complete in this genome)
Step 1: L-Serine <=> O-Acetyl-L-serine. L-Serine + Acetyl-CoA <=> O-Acetyl-L-serine + CoA (R00586, EC 2.3.1.30). Catalysed by serine O-acetyltransferase: cysE (LCW13_14455).
Step 2: O-Acetyl-L-serine + Hydrogen sulfide <=> L-Cysteine. O-Acetyl-L-serine + Hydrogen sulfide <=> L-Cysteine + Acetate (R00897, EC 2.5.1.47). Catalysed by cysteine synthase: cysK (LCW13_02795), LCW13_14045.

C5 isoprenoid biosynthesis, non-mevalonate pathway (module M00096, partly present)
Step 1: D-Glyceraldehyde 3-phosphate + Pyruvate <=> 1-Deoxy-D-xylulose 5-phosphate. Pyruvate + D-Glyceraldehyde 3-phosphate <=> 1-Deoxy-D-xylulose 5-phosphate + CO2 (R05636, EC 2.2.1.7). Catalysed by 1-deoxy-D-xylulose-5-phosphate synthase: dxs (LCW13_00245).
Step 2: 1-Deoxy-D-xylulose 5-phosphate <=> 2-C-Methyl-D-erythritol 4-phosphate. 2-C-Methyl-D-erythritol 4-phosphate + NADP+ <=> 1-Deoxy-D-xylulose 5-phosphate + NADPH + H+ (R05688, EC 1.1.1.267). Catalysed by 1-deoxy-D-xylulose-5-phosphate reductoisomerase: ispC (LCW13_15560).
Step 3: 2-C-Methyl-D-erythritol 4-phosphate <=> 4-(Cytidine 5'-diphospho)-2-C-methyl-D-erythritol. 2-C-Methyl-D-erythritol 4-phosphate + CTP <=> 4-(Cytidine 5'-diphospho)-2-C-methyl-D-erythritol + Diphosphate (R05633, EC 2.7.7.60). Catalysed by 2-C-methyl-D-erythritol 4-phosphate cytidylyltransferase: LCW13_13100.
Step 4: 4-(Cytidine 5'-diphospho)-2-C-methyl-D-erythritol <=> 2-Phospho-4-(cytidine 5'-diphospho)-2-C-methyl-D-erythritol. 4-(Cytidine 5'-diphospho)-2-C-methyl-D-erythritol + ATP <=> 2-Phospho-4-(cytidine 5'-diphospho)-2-C-methyl-D-erythritol + ADP (R05634, EC 2.7.1.148). Catalysed by 4-diphosphocytidyl-2-C-methyl-D-erythritol kinase: ispE (LCW13_03345).
Step 5: 2-Phospho-4-(cytidine 5'-diphospho)-2-C-methyl-D-erythritol <=> 2-C-Methyl-D-erythritol 2,4-cyclodiphosphate. 2-Phospho-4-(cytidine 5'-diphospho)-2-C-methyl-D-erythritol <=> 2-C-Methyl-D-erythritol 2,4-cyclodiphosphate + CMP (R05637, EC 4.6.1.12). Catalysed by 2-C-methyl-D-erythritol 2,4-cyclodiphosphate synthase: ispF (LCW13_13095).
Step 6: 2-C-Methyl-D-erythritol 2,4-cyclodiphosphate <=> 1-Hydroxy-2-methyl-2-butenyl 4-diphosphate. 2-C-Methyl-D-erythritol 2,4-cyclodiphosphate + 2 Reduced ferredoxin <=> 1-Hydroxy-2-methyl-2-butenyl 4-diphosphate + H2O + 2 Oxidized ferredoxin (R08689, EC 1.17.7.1). Catalysed by (E)-4-hydroxy-3-methylbut-2-enyl-diphosphate synthase: ispG (LCW13_14495). Alternatively: 1-Hydroxy-2-methyl-2-butenyl 4-diphosphate + H2O + Oxidized flavodoxin <=> 2-C-Methyl-D-erythritol 2,4-cyclodiphosphate + Reduced flavodoxin (R10859, EC 1.17.7.3). Catalysed by (E)-4-hydroxy-3-methylbut-2-enyl-diphosphate synthase: ispG.
Step 7: 1-Hydroxy-2-methyl-2-butenyl 4-diphosphate <=> Isopentenyl diphosphate. 1-Hydroxy-2-methyl-2-butenyl 4-diphosphate + 2 Reduced ferredoxin + 2 H+ <=> Isopentenyl diphosphate + 2 Oxidized ferredoxin + H2O (R05884, EC 1.17.7.4). Catalysed by 4-hydroxy-3-methylbut-2-en-1-yl diphosphate reductase: ispH (LCW13_16280).
Step 8: Isopentenyl diphosphate <=> Dimethylallyl diphosphate. Reaction R01123. No gene is listed for this step.

Lysine biosynthesis, DAP aminotransferase pathway, aspartate => lysine (module M00527, partly present)
Step 1: L-Aspartate <=> 4-Phospho-L-aspartate. Reaction R00480 (LCW13_15260), as in step 1 of module M00018.
Step 2: 4-Phospho-L-aspartate <=> L-Aspartate 4-semialdehyde. Reaction R02291 (asd), as in step 2 of module M00018.
Step 3: L-Aspartate 4-semialdehyde <=> (2S,4S)-4-Hydroxy-2,3,4,5-tetrahydrodipicolinate. L-Aspartate 4-semialdehyde + Pyruvate <=> (2S,4S)-4-Hydroxy-2,3,4,5-tetrahydrodipicolinate + H2O (R10147, EC 4.3.3.7). Catalysed by 4-hydroxy-tetrahydrodipicolinate synthase: dapA (LCW13_14795).
Step 4: (2S,4S)-4-Hydroxy-2,3,4,5-tetrahydrodipicolinate <=> 2,3,4,5-Tetrahydrodipicolinate. 2,3,4,5-Tetrahydrodipicolinate + NAD+ + H2O <=> (2S,4S)-4-Hydroxy-2,3,4,5-tetrahydrodipicolinate + NADH + H+ (R04198, EC 1.17.1.8). Catalysed by 4-hydroxy-tetrahydrodipicolinate reductase: dapB (LCW13_00775). Alternatively: 2,3,4,5-Tetrahydrodipicolinate + NADP+ + H2O <=> (2S,4S)-4-Hydroxy-2,3,4,5-tetrahydrodipicolinate + NADPH + H+ (R04199, EC 1.17.1.8). Catalysed by 4-hydroxy-tetrahydrodipicolinate reductase: dapB.
Step 5: 2,3,4,5-Tetrahydrodipicolinate <=> LL-2,6-Diaminoheptanedioate. Reaction R07613. No gene is listed for this step.
Step 6: LL-2,6-Diaminoheptanedioate <=> meso-2,6-Diaminoheptanedioate (R02735, EC 5.1.1.7). Catalysed by diaminopimelate epimerase: dapF (LCW13_00650).
Step 7: meso-2,6-Diaminoheptanedioate <=> L-Lysine. meso-2,6-Diaminoheptanedioate <=> L-Lysine + CO2 (R00451, EC 4.1.1.20). Catalysed by diaminopimelate decarboxylase: lysA (LCW13_00655).

Glyoxylate cycle (module M00012, partly present)
Step 1: Acetyl-CoA + Oxaloacetate <=> Citrate. Citrate + CoA <=> Acetyl-CoA + H2O + Oxaloacetate (R00351, EC 2.3.3.1, 2.3.3.5). Catalysed by citrate synthase: gltA (LCW13_02625); 2-methylcitrate synthase: prpC (LCW13_02930).
Step 2: Citrate <=> cis-Aconitate. Citrate <=> cis-Aconitate + H2O (R01325, EC 4.2.1.3). Catalysed by aconitate hydratase: acnA (LCW13_15660); aconitate hydratase 2 / 2-methylisocitrate dehydratase: acnB (LCW13_12430).
Step 3: cis-Aconitate <=> Isocitrate. Isocitrate <=> cis-Aconitate + H2O (R01900, EC 4.2.1.3). Catalysed by aconitate hydratase: acnA; aconitate hydratase 2 / 2-methylisocitrate dehydratase: acnB.
Step 4: Isocitrate <=> Glyoxylate. Isocitrate <=> Succinate + Glyoxylate (R00479, EC 4.1.3.1). Catalysed by isocitrate/methylisocitrate lyase: aceA (LCW13_13675).
Step 5: Acetyl-CoA + Glyoxylate <=> (S)-Malate. (S)-Malate + CoA <=> Acetyl-CoA + H2O + Glyoxylate (R00472, EC 2.3.3.9). Catalysed by malate synthase: LCW13_00485.
Step 6: (S)-Malate <=> Oxaloacetate. Reaction R00342. No gene is listed for this step.

Ornithine-ammonia cycle (module M00978, partly present)
Step 1: Ammonia <=> L-Glutamine. ATP + L-Glutamate + Ammonia <=> ADP + Orthophosphate + L-Glutamine (R00253, EC 6.3.1.2). Catalysed by glutamine synthetase: LCW13_03415, LCW13_03430, glnA (LCW13_16905).
Step 2: L-Glutamine <=> Carbamoyl phosphate. 2 ATP + L-Glutamine + HCO3- + H2O <=> 2 ADP + Orthophosphate + L-Glutamate + Carbamoyl phosphate (R00575, EC 6.3.5.5). Catalysed by carbamoyl-phosphate synthase large subunit: carB (LCW13_00785); carbamoyl-phosphate synthase small subunit: carA (LCW13_00780).
Step 3: Carbamoyl phosphate <=> L-Citrulline. Carbamoyl phosphate + L-Ornithine <=> Orthophosphate + L-Citrulline (R01398, EC 2.1.3.3). Catalysed by ornithine carbamoyltransferase: argF (LCW13_12755).
Step 4: L-Citrulline <=> N-(L-Arginino)succinate. ATP + L-Citrulline + L-Aspartate <=> AMP + Diphosphate + N-(L-Arginino)succinate (R01954, EC 6.3.4.5). Catalysed by argininosuccinate synthase: LCW13_12740.
Step 5: N-(L-Arginino)succinate <=> L-Arginine. N-(L-Arginino)succinate <=> Fumarate + L-Arginine (R01086, EC 4.3.2.1). Catalysed by argininosuccinate lyase: argH (LCW13_00665).
Step 6: L-Arginine <=> CO2 + Ammonia. Reaction R13308. No gene is listed for this step.

C10-C20 isoprenoid biosynthesis, bacteria (module M00364, partly present)
Step 1: Dimethylallyl diphosphate + Isopentenyl diphosphate <=> Geranyl diphosphate. Dimethylallyl diphosphate + Isopentenyl diphosphate <=> Diphosphate + Geranyl diphosphate (R01658, EC 2.5.1.1). Catalysed by geranylgeranyl diphosphate synthase, type II: LCW13_00240.
Step 2: Geranyl diphosphate + Isopentenyl diphosphate <=> trans,trans-Farnesyl diphosphate. Geranyl diphosphate + Isopentenyl diphosphate <=> Diphosphate + trans,trans-Farnesyl diphosphate (R02003, EC 2.5.1.10). Catalysed by geranylgeranyl diphosphate synthase, type II: LCW13_00240.
Step 3: trans,trans-Farnesyl diphosphate + Isopentenyl diphosphate <=> Geranylgeranyl diphosphate. trans,trans-Farnesyl diphosphate + Isopentenyl diphosphate <=> Diphosphate + Geranylgeranyl diphosphate (R02061, EC 2.5.1.29). Catalysed by geranylgeranyl diphosphate synthase, type II: LCW13_00240.

Tyrosine biosynthesis, chorismate => arogenate => tyrosine (module M00040, partly present)
Step 1: Chorismate <=> Prephenate (R01715, EC 5.4.99.5). Catalysed by chorismate mutase / prephenate dehydratase: pheA (LCW13_13390).
Step 2: Prephenate <=> L-Arogenate. Reaction R01731. No gene is listed for this step.
Step 3: L-Arogenate <=> L-Tyrosine. L-Arogenate + NAD+ <=> L-Tyrosine + CO2 + NADH + H+ (R00732, EC 1.3.1.43). Catalysed by cyclohexadieny/prephenate dehydrogenase / 3-phosphoshikimate 1-carboxyvinyltransferase: LCW13_13385.

Further reactions
* 3-Oxo-OPC8-CoA <=> OPC6-CoA. OPC6-CoA + Acetyl-CoA <=> CoA + 3-Oxo-OPC8-CoA (R07891, EC 2.3.1.16). Catalysed by acetyl-CoA acyltransferase: fadA (LCW13_03075).
* 3-Oxo-OPC6-CoA <=> OPC4-CoA. OPC4-CoA + Acetyl-CoA <=> CoA + 3-Oxo-OPC6-CoA (R07895, EC 2.3.1.16). Catalysed by acetyl-CoA acyltransferase: fadA.
* 3-Oxo-OPC4-CoA <=> (+)-7-Isojasmonic acid CoA. (+)-7-Isojasmonic acid CoA + Acetyl-CoA <=> CoA + 3-Oxo-OPC4-CoA (R07899, EC 2.3.1.16). Catalysed by acetyl-CoA acyltransferase: fadA.
* Acetyl-CoA <=> Acetoacetyl-CoA. 2 Acetyl-CoA <=> CoA + Acetoacetyl-CoA (R00238, EC 2.3.1.16, 2.3.1.9). Catalysed by acetyl-CoA C-acetyltransferase: LCW13_00880, LCW13_02860; acetyl-CoA acyltransferase: fadA.
* trans-Anhydromevalonate 5-phosphate <=> Isopentenyl phosphate. trans-Anhydromevalonate 5-phosphate <=> Isopentenyl phosphate + CO2 (R12895, EC 4.1.1.126). Catalysed by flavin prenyltransferase: LCW13_04210.
* 2-Phosphoglycolate <=> Glycolate. 2-Phosphoglycolate + H2O <=> Glycolate + Orthophosphate (R01334, EC 3.1.3.18). Catalysed by phosphoglycolate phosphatase: LCW13_03185, LCW13_04540, LCW13_07450.
* Glycolate + Oxygen <=> Glyoxylate + Hydrogen peroxide (R00475, EC 1.1.3.15). Catalysed by glycolate dehydrogenase FAD-linked subunit: glcD (LCW13_06170); glycolate dehydrogenase FAD-binding subunit: glcE (LCW13_06165); glycolate dehydrogenase iron-sulfur subunit: glcF (LCW13_06160).
* Hydrogen peroxide <=> Oxygen. 2 Hydrogen peroxide <=> Oxygen + 2 H2O (R00009, EC 1.11.1.6). Catalysed by catalase: katE (LCW13_02765), LCW13_02770, LCW13_10515.
* Glycine <=> L-Serine. 5,10-Methylenetetrahydrofolate + Glycine + H2O <=> Tetrahydrofolate + L-Serine (R00945, EC 2.1.2.1). Catalysed by glycine hydroxymethyltransferase: LCW13_02330, LCW13_12975.
* Hydroxypyruvate <=> D-Glycerate. D-Glycerate + NAD+ <=> Hydroxypyruvate + NADH + H+ (R01388, EC 1.1.1.29, 1.1.1.81). Catalysed by glycerate dehydrogenase: LCW13_08780; glyoxylate/hydroxypyruvate reductase: LCW13_07805, LCW13_14035.
* Hydroxypyruvate <=> D-Glycerate. D-Glycerate + NADP+ <=> Hydroxypyruvate + NADPH + H+ (R01392, EC 1.1.1.79, 1.1.1.81). Catalysed by glyoxylate/hydroxypyruvate reductase: LCW13_07805, LCW13_14035.
* Glycine <=> Ammonia. Glycine + Tetrahydrofolate + NAD+ <=> 5,10-Methylenetetrahydrofolate + Ammonia + CO2 + NADH + H+ (R01221, EC 1.4.1.27). Catalysed by glycine cleavage system P protein (glycine dehydrogenase): gcvP (LCW13_06275); dihydrolipoyl dehydrogenase: lpdA (LCW13_02660), LCW13_06195; glycine cleavage system T protein (aminomethyltransferase): gcvT (LCW13_06290), LCW13_07430; glycine cleavage system H protein: gcvH (LCW13_06280).
* Demethylmenaquinol <=> Menaquinol. Demethylmenaquinol + S-Adenosyl-L-methionine <=> Menaquinol + S-Adenosyl-L-homocysteine (R09736, EC 2.1.1.163). Catalysed by demethylmenaquinone methyltransferase / 2-methoxy-6-polyprenyl-1,4-benzoquinol methylase: ubiE.
* D-Fructose 6-phosphate <=> D-Mannose 6-phosphate. D-Mannose 6-phosphate <=> D-Fructose 6-phosphate (R00772, EC 5.3.1.8). Catalysed by mannose-1-phosphate guanylyltransferase / mannose-6-phosphate isomerase: LCW13_10665.
* D-Mannose 6-phosphate <=> D-Mannose 1-phosphate (R01818, EC 5.4.2.8). Catalysed by phosphomannomutase / phosphoglucomutase: LCW13_15730.
* D-Mannose 1-phosphate <=> GDP-mannose. GTP + D-Mannose 1-phosphate <=> Diphosphate + GDP-mannose (R00885, EC 2.7.7.13). Catalysed by mannose-1-phosphate guanylyltransferase / mannose-6-phosphate isomerase: LCW13_10665.
* Uroporphyrinogen III <=> Precorrin 2. 2 S-Adenosyl-L-methionine + Uroporphyrinogen III <=> 2 S-Adenosyl-L-homocysteine + Precorrin 2 (R03194, EC 2.1.1.107). Catalysed by uroporphyrin-III C-methyltransferase: cobA (LCW13_04030), cobA (LCW13_14920); uroporphyrin-III C-methyltransferase: LCW13_00680.
* Anthraniloyl-CoA <=> 2-Methylquinolin-4-ol. Anthraniloyl-CoA + 2 Malonyl-CoA <=> 2-Methylquinolin-4-ol + 3 CO2 + 3 CoA (R12049, EC 2.3.1.-). Catalysed by acyl carrier protein: acpP (LCW13_04580), LCW13_13440, LCW13_13445.
* Indoleglycerol phosphate <=> Indole. Indoleglycerol phosphate <=> Indole + D-Glyceraldehyde 3-phosphate (R02340, EC 4.2.1.20). Catalysed by tryptophan synthase alpha chain: trpA; tryptophan synthase beta chain: trpB.
* L-Methionine <=> S-Adenosyl-L-methionine. Orthophosphate + Diphosphate + S-Adenosyl-L-methionine <=> ATP + L-Methionine + H2O (R00177, EC 2.5.1.6). Catalysed by S-adenosylmethionine synthetase: metK (LCW13_16835).
* Prephenate <=> Phenylpyruvate. Prephenate <=> Phenylpyruvate + H2O + CO2 (R01373, EC 4.2.1.51, 4.2.1.91). Catalysed by cyclohexadienyl dehydratase: LCW13_05120; prephenate dehydratase: LCW13_04325; chorismate mutase / prephenate dehydratase: pheA.
* Phenylpyruvate <=> L-Phenylalanine. L-Phenylalanine + 2-Oxoglutarate <=> Phenylpyruvate + L-Glutamate (R00694, EC 2.6.1.1, 2.6.1.9). Catalysed by aspartate aminotransferase: LCW13_12260; histidinol-phosphate aminotransferase: LCW13_00470, hisC, LCW13_07340.
* L-Arogenate <=> L-Phenylalanine. L-Arogenate <=> L-Phenylalanine + H2O + CO2 (R00691, EC 4.2.1.51, 4.2.1.91). Catalysed by cyclohexadienyl dehydratase: LCW13_05120; prephenate dehydratase: LCW13_04325; chorismate mutase / prephenate dehydratase: pheA.
* Cadaverine => N-Hydroxycadaverine. Cadaverine + FADH2 + Oxygen <=> N-Hydroxycadaverine + FAD + H2O (R13598, EC 1.14.13.-). Catalysed by putrescine/cadaverine/1,3-diaminopropane N-hydroxylase: LCW13_02390.
* L-Glutamate + L-Cysteine => gamma-L-Glutamyl-L-cysteine. ATP + L-Glutamate + L-Cysteine <=> ADP + Orthophosphate + gamma-L-Glutamyl-L-cysteine (R00894, EC 6.3.2.2). Catalysed by glutamate---cysteine ligase: gshA (LCW13_13330).
* trans,trans-Farnesyl diphosphate <=> di-trans,poly-cis-Undecaprenyl diphosphate. trans,trans-Farnesyl diphosphate + 8 Isopentenyl diphosphate <=> di-trans,poly-cis-Undecaprenyl diphosphate + 8 Diphosphate (R06447, EC 2.5.1.31). Catalysed by undecaprenyl diphosphate synthase: uppS (LCW13_15570).
* trans,trans-Farnesyl diphosphate <=> all-trans-Octaprenyl diphosphate. trans,trans-Farnesyl diphosphate + 5 Isopentenyl diphosphate <=> all-trans-Octaprenyl diphosphate + 5 Diphosphate (R09248, EC 2.5.1.90). Catalysed by octaprenyl-diphosphate synthase: ispB (LCW13_16335).
* Acyl-carrier protein + Malonyl-CoA <=> Malonyl-[acyl-carrier protein]. Malonyl-CoA + Acyl-carrier protein <=> CoA + Malonyl-[acyl-carrier protein] (R01626, EC 2.3.1.39). Catalysed by [acyl-carrier-protein] S-malonyltransferase: fabD (LCW13_04570).
* Acetyl-CoA <=> Malonyl-CoA. ATP + Acetyl-CoA + HCO3- <=> ADP + Orthophosphate + Malonyl-CoA (R00742, EC 6.4.1.2). Catalysed by acetyl-CoA carboxylase, biotin carboxylase subunit: accC (LCW13_04160); acetyl-CoA carboxylase carboxyl transferase subunit alpha: accA (LCW13_15510); acetyl-CoA carboxylase carboxyl transferase subunit beta: accD (LCW13_05195); acetyl-CoA carboxylase biotin carboxyl carrier protein: accB (LCW13_04165).
* Acetaldehyde <=> Acetate. Acetaldehyde + NAD+ + H2O <=> Acetate + NADH + H+ (R00710, EC 1.2.1.3). Catalysed by aldehyde dehydrogenase (NAD+): LCW13_07050, LCW13_10295.
* Acetate <=> Acetyl-CoA. ATP + Acetate + CoA <=> AMP + Diphosphate + Acetyl-CoA (R00235, EC 6.2.1.1). Catalysed by acetyl-CoA synthetase: LCW13_02870, acs (LCW13_14670).
